# Biosynthesis of amino acids - Acinetobacter sp. TTH0-4
KEGG pathway att01230
Organism: Acinetobacter sp. TTH0-4 (Prokaryotes > Bacteria > other Gammaproteobacteria > Acinetobacter)
Projected from a reference pathway through KEGG orthologs, so not all of it need apply to this organism.
Only part of this genome's gene assignments is listed here.
Class: Pathway map

This map presents a modular architecture of the biosynthesis pathways of twenty amino acids, which may be viewed as consisting of the core part and its extensions. The core part is the KEGG module for conversion of three-carbon compounds from glyceraldehyde-3P to pyruvate, together with the pathways around serine and glycine. This KEGG module is the most conserved one in the KEGG MODULE database and is found in almost all the completely sequenced genomes. The extensions are the pathways containing the reaction modules RM001, RM033, RM032, and RM002 for biosynthesis of branched-chain amino acids (left) and basic amino acids (bottom), and the pathways for biosynthesis of histidine and aromatic amino acids (top right). It is interesting to note that the so-called essential amino acids that cannot be synthesized in human and other organisms generally appear in these extensions. Furthermore, the bottom extension of basic amino acids appears to be most divergent containing multiple pathways for lysine biosynthesis and multiple gene sets for arginine biosynthesis.

Valine/isoleucine biosynthesis, pyruvate => valine / 2-oxobutanoate => isoleucine (module M00019, complete in this genome):
(1) Pyruvate => (S)-2-Acetolactate. (S)-2-Acetolactate + CO2 <=> 2 Pyruvate (R00226, EC 2.2.1.6). Catalysed by acetolactate synthase I/II/III large subunit: AMQ28_05835; acetolactate synthase I/III small subunit: AMQ28_05830.
(2) (S)-2-Acetolactate <=> 3-Hydroxy-3-methyl-2-oxobutanoic acid (R05071, EC 1.1.1.86). Catalysed by ketol-acid reductoisomerase: AMQ28_05825.
(3) 3-Hydroxy-3-methyl-2-oxobutanoic acid => (R)-2,3-Dihydroxy-3-methylbutanoate. (R)-2,3-Dihydroxy-3-methylbutanoate + NADP+ <=> 3-Hydroxy-3-methyl-2-oxobutanoic acid + NADPH + H+ (R04440, EC 1.1.1.86). Catalysed by ketol-acid reductoisomerase: AMQ28_05825.
* Alternative to steps 2-3: (S)-2-Acetolactate => (R)-2,3-Dihydroxy-3-methylbutanoate. (R)-2,3-Dihydroxy-3-methylbutanoate + NADP+ <=> (S)-2-Acetolactate + NADPH + H+ (R04439, EC 1.1.1.86). Catalysed by ketol-acid reductoisomerase: AMQ28_05825.
(4) (R)-2,3-Dihydroxy-3-methylbutanoate => 3-Methyl-2-oxobutanoic acid. (R)-2,3-Dihydroxy-3-methylbutanoate <=> 3-Methyl-2-oxobutanoic acid + H2O (R04441, EC 4.2.1.9). Catalysed by dihydroxy-acid dehydratase: AMQ28_07905, AMQ28_07910.
(5) 3-Methyl-2-oxobutanoic acid <=> L-Valine. L-Valine + 2-Oxoglutarate <=> 3-Methyl-2-oxobutanoic acid + L-Glutamate (R01214, EC 2.6.1.42). Catalysed by branched-chain amino acid aminotransferase: AMQ28_10900.
(6) New starting compound: 2-Oxobutanoate => (S)-2-Aceto-2-hydroxybutanoate. Pyruvate + 2-Oxobutanoate <=> (S)-2-Aceto-2-hydroxybutanoate + CO2 (R08648, EC 2.2.1.6). Catalysed by acetolactate synthase I/II/III large subunit: AMQ28_05835; acetolactate synthase I/III small subunit: AMQ28_05830.
(7) (S)-2-Aceto-2-hydroxybutanoate <=> (R)-3-Hydroxy-3-methyl-2-oxopentanoate (R05069, EC 1.1.1.86). Catalysed by ketol-acid reductoisomerase: AMQ28_05825.
(8) (R)-3-Hydroxy-3-methyl-2-oxopentanoate => (R)-2,3-Dihydroxy-3-methylpentanoate. (R)-2,3-Dihydroxy-3-methylpentanoate + NADP+ <=> (R)-3-Hydroxy-3-methyl-2-oxopentanoate + NADPH + H+ (R05068, EC 1.1.1.86). Catalysed by ketol-acid reductoisomerase: AMQ28_05825.
(9) (R)-2,3-Dihydroxy-3-methylpentanoate => (S)-3-Methyl-2-oxopentanoic acid. (R)-2,3-Dihydroxy-3-methylpentanoate <=> (S)-3-Methyl-2-oxopentanoic acid + H2O (R05070, EC 4.2.1.9). Catalysed by dihydroxy-acid dehydratase: AMQ28_07905, AMQ28_07910.
(10) (S)-3-Methyl-2-oxopentanoic acid <=> L-Isoleucine. L-Isoleucine + 2-Oxoglutarate <=> (S)-3-Methyl-2-oxopentanoic acid + L-Glutamate (R02199, EC 2.6.1.42). Catalysed by branched-chain amino acid aminotransferase: AMQ28_10900.

Lysine biosynthesis, succinyl-DAP pathway, aspartate => lysine (module M00016, complete in this genome):
(1) L-Aspartate => 4-Phospho-L-aspartate. ATP + L-Aspartate <=> ADP + 4-Phospho-L-aspartate (R00480, EC 2.7.2.4). Catalysed by aspartate kinase: AMQ28_02410.
(2) 4-Phospho-L-aspartate => L-Aspartate 4-semialdehyde. L-Aspartate 4-semialdehyde + Orthophosphate + NADP+ <=> 4-Phospho-L-aspartate + NADPH + H+ (R02291, EC 1.2.1.11). Catalysed by aspartate-semialdehyde dehydrogenase: AMQ28_06030.
(3) L-Aspartate 4-semialdehyde => (2S,4S)-4-Hydroxy-2,3,4,5-tetrahydrodipicolinate. L-Aspartate 4-semialdehyde + Pyruvate <=> (2S,4S)-4-Hydroxy-2,3,4,5-tetrahydrodipicolinate + H2O (R10147, EC 4.3.3.7). Catalysed by 4-hydroxy-tetrahydrodipicolinate synthase: AMQ28_08405.
(4) (2S,4S)-4-Hydroxy-2,3,4,5-tetrahydrodipicolinate => 2,3,4,5-Tetrahydrodipicolinate. 2,3,4,5-Tetrahydrodipicolinate + NAD+ + H2O <=> (2S,4S)-4-Hydroxy-2,3,4,5-tetrahydrodipicolinate + NADH + H+ (R04198, EC 1.17.1.8). Catalysed by 4-hydroxy-tetrahydrodipicolinate reductase: AMQ28_07840. Alternatively: 2,3,4,5-Tetrahydrodipicolinate + NADP+ + H2O <=> (2S,4S)-4-Hydroxy-2,3,4,5-tetrahydrodipicolinate + NADPH + H+ (R04199, EC 1.17.1.8). Catalysed by 4-hydroxy-tetrahydrodipicolinate reductase: AMQ28_07840.
(5) 2,3,4,5-Tetrahydrodipicolinate => N-Succinyl-2-L-amino-6-oxoheptanedioate. Succinyl-CoA + 2,3,4,5-Tetrahydrodipicolinate + H2O <=> CoA + N-Succinyl-2-L-amino-6-oxoheptanedioate (R04365, EC 2.3.1.117). Catalysed by 2,3,4,5-tetrahydropyridine-2,6-dicarboxylate N-succinyltransferase: dapD (AMQ28_03025).
(6) N-Succinyl-2-L-amino-6-oxoheptanedioate => N-Succinyl-LL-2,6-diaminoheptanedioate. N-Succinyl-LL-2,6-diaminoheptanedioate + 2-Oxoglutarate <=> N-Succinyl-2-L-amino-6-oxoheptanedioate + L-Glutamate (R04475, EC 2.6.1.17). Catalysed by acetylornithine/N-succinyldiaminopimelate aminotransferase: AMQ28_02700; N-succinyldiaminopimelate aminotransferase: AMQ28_13345.
(7) N-Succinyl-LL-2,6-diaminoheptanedioate => LL-2,6-Diaminoheptanedioate. N-Succinyl-LL-2,6-diaminoheptanedioate + H2O <=> Succinate + LL-2,6-Diaminoheptanedioate (R02734, EC 3.5.1.18). Catalysed by succinyl-diaminopimelate desuccinylase: AMQ28_04135.
(8) LL-2,6-Diaminoheptanedioate <=> meso-2,6-Diaminoheptanedioate (R02735, EC 5.1.1.7). Catalysed by diaminopimelate epimerase: dapF (AMQ28_03340).
(9) meso-2,6-Diaminoheptanedioate => L-Lysine. meso-2,6-Diaminoheptanedioate <=> L-Lysine + CO2 (R00451, EC 4.1.1.20). Catalysed by diaminopimelate decarboxylase: AMQ28_03345.

Shikimate pathway, phosphoenolpyruvate + erythrose-4P => chorismate (module M00022, complete in this genome):
(1) Phosphoenolpyruvate + D-Erythrose 4-phosphate => 2-Dehydro-3-deoxy-D-arabino-heptonate 7-phosphate. Phosphoenolpyruvate + D-Erythrose 4-phosphate + H2O <=> 2-Dehydro-3-deoxy-D-arabino-heptonate 7-phosphate + Orthophosphate (R01826, EC 2.5.1.54). Catalysed by 3-deoxy-7-phosphoheptulonate synthase: AMQ28_00255, AMQ28_00465.
(2) 2-Dehydro-3-deoxy-D-arabino-heptonate 7-phosphate => 3-Dehydroquinate. 2-Dehydro-3-deoxy-D-arabino-heptonate 7-phosphate <=> 3-Dehydroquinate + Orthophosphate (R03083, EC 4.2.3.4). Catalysed by 3-dehydroquinate synthase: AMQ28_09750.
(3) 3-Dehydroquinate => 3-Dehydroshikimate. 3-Dehydroquinate <=> 3-Dehydroshikimate + H2O (R03084, EC 4.2.1.10). Catalysed by 3-dehydroquinate dehydratase II: AMQ28_01065.
(4) 3-Dehydroshikimate => Shikimate. Shikimate + NADP+ <=> 3-Dehydroshikimate + NADPH + H+ (R02413, EC 1.1.1.25). Catalysed by shikimate dehydrogenase: AMQ28_10040.
(5) Shikimate => Shikimate 3-phosphate. ATP + Shikimate <=> ADP + Shikimate 3-phosphate (R02412, EC 2.7.1.71). Catalysed by shikimate kinase: aroK (AMQ28_09745).
(6) Shikimate 3-phosphate => 5-O-(1-Carboxyvinyl)-3-phosphoshikimate. Phosphoenolpyruvate + Shikimate 3-phosphate <=> Orthophosphate + 5-O-(1-Carboxyvinyl)-3-phosphoshikimate (R03460, EC 2.5.1.19). Catalysed by cyclohexadieny/prephenate dehydrogenase / 3-phosphoshikimate 1-carboxyvinyltransferase: AMQ28_02475.
(7) 5-O-(1-Carboxyvinyl)-3-phosphoshikimate => Chorismate. 5-O-(1-Carboxyvinyl)-3-phosphoshikimate <=> Chorismate + Orthophosphate (R01714, EC 4.2.3.5). Catalysed by chorismate synthase: AMQ28_00235.

Histidine biosynthesis, PRPP => histidine (module M00026, complete in this genome):
(1) 5-Phospho-alpha-D-ribose 1-diphosphate => 1-(5-Phospho-D-ribosyl)-ATP. 1-(5-Phospho-D-ribosyl)-ATP + Diphosphate <=> ATP + 5-Phospho-alpha-D-ribose 1-diphosphate (R01071, EC 2.4.2.17). Catalysed by ATP phosphoribosyltransferase: hisG (AMQ28_05140).
(2) 1-(5-Phospho-D-ribosyl)-ATP => Phosphoribosyl-AMP. 1-(5-Phospho-D-ribosyl)-ATP + H2O <=> Phosphoribosyl-AMP + Diphosphate (R04035, EC 3.6.1.31). Catalysed by phosphoribosyl-AMP cyclohydrolase / phosphoribosyl-ATP pyrophosphohydrolase: AMQ28_06530.
(3) Phosphoribosyl-AMP => 5-(5-Phospho-D-ribosylaminoformimino)-1-(5-phosphoribosyl)-imidazole-4-carboxamide. Phosphoribosyl-AMP + H2O <=> 5-(5-Phospho-D-ribosylaminoformimino)-1-(5-phosphoribosyl)-imidazole-4-carboxamide (R04037, EC 3.5.4.19). Catalysed by phosphoribosyl-AMP cyclohydrolase / phosphoribosyl-ATP pyrophosphohydrolase: AMQ28_06530.
(4) 5-(5-Phospho-D-ribosylaminoformimino)-1-(5-phosphoribosyl)-imidazole-4-carboxamide <=> N-(5'-Phospho-D-1'-ribulosylformimino)-5-amino-1-(5''-phospho-D-ribosyl)-4-imidazolecarboxamide (R04640, EC 5.3.1.16). Catalysed by phosphoribosylformimino-5-aminoimidazole carboxamide ribotide isomerase: AMQ28_09175.
(5) N-(5'-Phospho-D-1'-ribulosylformimino)-5-amino-1-(5''-phospho-D-ribosyl)-4-imidazolecarboxamide => D-erythro-1-(Imidazol-4-yl)glycerol 3-phosphate. N-(5'-Phospho-D-1'-ribulosylformimino)-5-amino-1-(5''-phospho-D-ribosyl)-4-imidazolecarboxamide + L-Glutamine <=> D-erythro-1-(Imidazol-4-yl)glycerol 3-phosphate + 1-(5'-Phosphoribosyl)-5-amino-4-imidazolecarboxamide + L-Glutamate (R04558, EC 4.3.2.10). Catalysed by imidazole glycerol-phosphate synthase subunit HisF: AMQ28_09155; imidazole glycerol-phosphate synthase subunit HisH: AMQ28_09185.
(6) D-erythro-1-(Imidazol-4-yl)glycerol 3-phosphate => 3-(Imidazol-4-yl)-2-oxopropyl phosphate. D-erythro-1-(Imidazol-4-yl)glycerol 3-phosphate <=> 3-(Imidazol-4-yl)-2-oxopropyl phosphate + H2O (R03457, EC 4.2.1.19). Catalysed by imidazoleglycerol-phosphate dehydratase: AMQ28_09190.
(7) 3-(Imidazol-4-yl)-2-oxopropyl phosphate => L-Histidinol phosphate. L-Histidinol phosphate + 2-Oxoglutarate <=> 3-(Imidazol-4-yl)-2-oxopropyl phosphate + L-Glutamate (R03243, EC 2.6.1.9). Catalysed by histidinol-phosphate aminotransferase: AMQ28_05130.
(8) L-Histidinol phosphate => L-Histidinol. Reaction R03013.
(9) L-Histidinol => L-Histidinal. L-Histidinol + NAD+ <=> L-Histidinal + NADH + H+ (R03012, EC 1.1.1.23). Catalysed by histidinol dehydrogenase: AMQ28_05135.
(10) L-Histidinal => L-Histidine. L-Histidinal + H2O + NAD+ <=> L-Histidine + NADH + H+ (R01163, EC 1.1.1.23). Catalysed by histidinol dehydrogenase: AMQ28_05135.

Tryptophan biosynthesis, chorismate => tryptophan (module M00023, complete in this genome):
(1) Chorismate => Anthranilate. Chorismate + Ammonia <=> Anthranilate + Pyruvate + H2O (R00985, EC 4.1.3.27). Catalysed by anthranilate synthase component I: AMQ28_09365; anthranilate synthase component II: AMQ28_12755. Alternatively: Chorismate + L-Glutamine <=> Anthranilate + Pyruvate + L-Glutamate (R00986, EC 4.1.3.27). Catalysed by anthranilate synthase component I: AMQ28_09365; anthranilate synthase component II: AMQ28_12755.
(2) Anthranilate => N-(5-Phospho-D-ribosyl)anthranilate. N-(5-Phospho-D-ribosyl)anthranilate + Diphosphate <=> Anthranilate + 5-Phospho-alpha-D-ribose 1-diphosphate (R01073, EC 2.4.2.18). Catalysed by anthranilate phosphoribosyltransferase: trpD (AMQ28_12750).
(3) N-(5-Phospho-D-ribosyl)anthranilate <=> 1-(2-Carboxyphenylamino)-1-deoxy-D-ribulose 5-phosphate (R03509, EC 5.3.1.24). Catalysed by phosphoribosylanthranilate isomerase: AMQ28_11065.
(4) 1-(2-Carboxyphenylamino)-1-deoxy-D-ribulose 5-phosphate => Indoleglycerol phosphate. 1-(2-Carboxyphenylamino)-1-deoxy-D-ribulose 5-phosphate <=> Indoleglycerol phosphate + CO2 + H2O (R03508, EC 4.1.1.48). Catalysed by indole-3-glycerol phosphate synthase: AMQ28_12745.
(5) Indoleglycerol phosphate => L-Tryptophan. L-Serine + Indoleglycerol phosphate <=> L-Tryptophan + D-Glyceraldehyde 3-phosphate + H2O (R02722, EC 4.2.1.20). Catalysed by tryptophan synthase alpha chain: AMQ28_11095; tryptophan synthase beta chain: AMQ28_11070.

Threonine biosynthesis, aspartate => homoserine => threonine (module M00018, complete in this genome):
(1) L-Aspartate => 4-Phospho-L-aspartate. Reaction R00480 (AMQ28_02410), as in step 1 of module M00016.
(2) 4-Phospho-L-aspartate => L-Aspartate 4-semialdehyde. Reaction R02291 (AMQ28_06030), as in step 2 of module M00016.
(3) L-Aspartate 4-semialdehyde => L-Homoserine. L-Homoserine + NAD+ <=> L-Aspartate 4-semialdehyde + NADH + H+ (R01773, EC 1.1.1.3). Catalysed by homoserine dehydrogenase: AMQ28_06775. Alternatively: L-Homoserine + NADP+ <=> L-Aspartate 4-semialdehyde + NADPH + H+ (R01775, EC 1.1.1.3). Catalysed by homoserine dehydrogenase: AMQ28_06775.
(4) L-Homoserine => O-Phospho-L-homoserine. ATP + L-Homoserine <=> ADP + O-Phospho-L-homoserine (R01771, EC 2.7.1.39). Catalysed by phosphoserine / homoserine phosphotransferase: AMQ28_11735; homoserine kinase type II: AMQ28_09160.
(5) O-Phospho-L-homoserine => L-Threonine. O-Phospho-L-homoserine + H2O <=> L-Threonine + Orthophosphate (R01466, EC 4.2.3.1). Catalysed by threonine synthase: AMQ28_06780.

Ornithine biosynthesis, glutamate => ornithine (module M00028, complete in this genome):
(1) L-Glutamate => N-Acetyl-L-glutamate. Acetyl-CoA + L-Glutamate <=> CoA + N-Acetyl-L-glutamate (R00259, EC 2.3.1.1). Catalysed by glutamate N-acetyltransferase / amino-acid N-acetyltransferase: argJ (AMQ28_11140); amino-acid N-acetyltransferase: AMQ28_08310.
(2) N-Acetyl-L-glutamate => N-Acetyl-L-glutamate 5-phosphate. ATP + N-Acetyl-L-glutamate <=> ADP + N-Acetyl-L-glutamate 5-phosphate (R02649, EC 2.7.2.8). Catalysed by acetylglutamate kinase: AMQ28_11530.
(3) N-Acetyl-L-glutamate 5-phosphate => N-Acetyl-L-glutamate 5-semialdehyde. N-Acetyl-L-glutamate 5-semialdehyde + Orthophosphate + NADP+ <=> N-Acetyl-L-glutamate 5-phosphate + NADPH + H+ (R03443, EC 1.2.1.38). Catalysed by N-acetyl-gamma-glutamyl-phosphate reductase: AMQ28_14185.
(4) N-Acetyl-L-glutamate 5-semialdehyde => N-Acetylornithine. N-Acetylornithine + 2-Oxoglutarate <=> N-Acetyl-L-glutamate 5-semialdehyde + L-Glutamate (R02283, EC 2.6.1.11). Catalysed by acetylornithine/N-succinyldiaminopimelate aminotransferase: AMQ28_02700.
(5) N-Acetylornithine => L-Ornithine. N-Acetylornithine + L-Glutamate <=> L-Ornithine + N-Acetyl-L-glutamate (R02282, EC 2.3.1.35). Catalysed by glutamate N-acetyltransferase / amino-acid N-acetyltransferase: argJ.

Pentose phosphate pathway, non-oxidative phase, fructose-6P => ribose-5P (module M00007, complete in this genome):
(1) D-Fructose 6-phosphate + D-Glyceraldehyde 3-phosphate <=> D-Erythrose 4-phosphate + D-Xylulose 5-phosphate (R01067, EC 2.2.1.1). Catalysed by transketolase: AMQ28_13490.
(2) D-Erythrose 4-phosphate + D-Fructose 6-phosphate <=> Sedoheptulose 7-phosphate + D-Glyceraldehyde 3-phosphate. Sedoheptulose 7-phosphate + D-Glyceraldehyde 3-phosphate <=> D-Erythrose 4-phosphate + D-Fructose 6-phosphate (R08575, EC 2.2.1.2). Catalysed by transaldolase: AMQ28_01530.
(3) Sedoheptulose 7-phosphate + D-Glyceraldehyde 3-phosphate <=> D-Ribose 5-phosphate + D-Xylulose 5-phosphate (R01641, EC 2.2.1.1). Catalysed by transketolase: AMQ28_13490.
(4) D-Xylulose 5-phosphate <=> D-Ribulose 5-phosphate. D-Ribulose 5-phosphate <=> D-Xylulose 5-phosphate (R01529, EC 5.1.3.1). Catalysed by ribulose-phosphate 3-epimerase: AMQ28_05045.
(5) D-Ribulose 5-phosphate <=> D-Ribose 5-phosphate. D-Ribose 5-phosphate <=> D-Ribulose 5-phosphate (R01056, EC 5.3.1.6). Catalysed by ribose 5-phosphate isomerase A: AMQ28_14175.

Serine biosynthesis, glycerate-3P => serine (module M00020, complete in this genome):
(1) 3-Phospho-D-glycerate <=> 3-Phosphonooxypyruvate. 3-Phospho-D-glycerate + NAD+ <=> 3-Phosphonooxypyruvate + NADH + H+ (R01513, EC 1.1.1.95). Catalysed by D-3-phosphoglycerate dehydrogenase / 2-oxoglutarate reductase: AMQ28_09940.
(2) 3-Phosphonooxypyruvate <=> O-Phospho-L-serine. O-Phospho-L-serine + 2-Oxoglutarate <=> 3-Phosphonooxypyruvate + L-Glutamate (R04173, EC 2.6.1.52). Catalysed by phosphoserine aminotransferase: AMQ28_03260.
(3) O-Phospho-L-serine => L-Serine. O-Phospho-L-serine + H2O <=> L-Serine + Orthophosphate (R00582, EC 3.1.3.3). Catalysed by phosphoserine phosphatase: AMQ28_08425; phosphoserine / homoserine phosphotransferase: AMQ28_11735.

Phenylalanine biosynthesis, chorismate => phenylpyruvate => phenylalanine (module M00024, complete in this genome):
(1) Chorismate <=> Prephenate (R01715, EC 5.4.99.5). Catalysed by chorismate mutase / prephenate dehydratase: AMQ28_02480.
(2) Prephenate => Phenylpyruvate. Prephenate <=> Phenylpyruvate + H2O + CO2 (R01373, EC 4.2.1.51). Catalysed by chorismate mutase / prephenate dehydratase: AMQ28_02480.
(3) Phenylpyruvate => L-Phenylalanine. L-Phenylalanine + 2-Oxoglutarate <=> Phenylpyruvate + L-Glutamate (R00694, EC 2.6.1.1, 2.6.1.57, 2.6.1.9). Catalysed by aspartate aminotransferase: AMQ28_12850; histidinol-phosphate aminotransferase: AMQ28_05130; aromatic-amino-acid transaminase: AMQ28_00450.

Tyrosine biosynthesis, chorismate => arogenate => tyrosine (module M00040, complete in this genome):
(1) Chorismate => Prephenate. Reaction R01715 (AMQ28_02480), as in step 1 of module M00024.
(2) Prephenate => L-Arogenate. Oxaloacetate + L-Arogenate <=> L-Aspartate + Prephenate (R01731, EC 2.6.1.57). Catalysed by aromatic-amino-acid transaminase: AMQ28_00450.
(3) L-Arogenate => L-Tyrosine. L-Arogenate + NAD+ <=> L-Tyrosine + CO2 + NADH + H+ (R00732, EC 1.3.1.43). Catalysed by cyclohexadieny/prephenate dehydrogenase / 3-phosphoshikimate 1-carboxyvinyltransferase: AMQ28_02475.

Citrate cycle, first carbon oxidation, oxaloacetate => 2-oxoglutarate (module M00010, complete in this genome):
(1) Oxaloacetate + Acetyl-CoA => Citrate. Citrate + CoA <=> Acetyl-CoA + H2O + Oxaloacetate (R00351, EC 2.3.3.1, 2.3.3.5). Catalysed by citrate synthase: gltA (AMQ28_12220); 2-methylcitrate synthase: AMQ28_14225.
(2) Citrate => Isocitrate. Citrate <=> cis-Aconitate + H2O (R01325, EC 4.2.1.3). Catalysed by aconitate hydratase: AMQ28_00990; aconitate hydratase 2 / 2-methylisocitrate dehydratase: AMQ28_01200. Then: Isocitrate <=> cis-Aconitate + H2O (R01900, EC 4.2.1.3). Catalysed by aconitate hydratase: AMQ28_00990; aconitate hydratase 2 / 2-methylisocitrate dehydratase: AMQ28_01200. Alternatively: Citrate <=> Isocitrate (R01324, EC 4.2.1.3). Catalysed by aconitate hydratase: AMQ28_00990; aconitate hydratase 2 / 2-methylisocitrate dehydratase: AMQ28_01200.
(3) Isocitrate => 2-Oxoglutarate. Isocitrate + NADP+ <=> Oxalosuccinate + NADPH + H+ (R01899, EC 1.1.1.42). Catalysed by isocitrate dehydrogenase: AMQ28_12980, AMQ28_13315. Then: Oxalosuccinate <=> 2-Oxoglutarate + CO2 (R00268, EC 1.1.1.42). Catalysed by isocitrate dehydrogenase: AMQ28_12980, AMQ28_13315. Alternatively: Isocitrate + NADP+ <=> 2-Oxoglutarate + CO2 + NADPH + H+ (R00267, EC 1.1.1.42). Catalysed by isocitrate dehydrogenase: AMQ28_12980, AMQ28_13315.

Proline biosynthesis, glutamate => proline (module M00015, complete in this genome):
(1) L-Glutamate => L-Glutamyl 5-phosphate. ATP + L-Glutamate <=> ADP + L-Glutamyl 5-phosphate (R00239, EC 2.7.2.11). Catalysed by glutamate 5-kinase: AMQ28_02820.
(2) L-Glutamyl 5-phosphate => L-Glutamate 5-semialdehyde. L-Glutamate 5-semialdehyde + Orthophosphate + NADP+ <=> L-Glutamyl 5-phosphate + NADPH + H+ (R03313, EC 1.2.1.41). Catalysed by glutamate-5-semialdehyde dehydrogenase: AMQ28_05475.
(3) L-Glutamate 5-semialdehyde => (S)-1-Pyrroline-5-carboxylate. L-Glutamate 5-semialdehyde <=> (S)-1-Pyrroline-5-carboxylate + H2O (R03314). Non-enzymatic.
(4) (S)-1-Pyrroline-5-carboxylate => L-Proline. L-Proline + NADP+ <=> (S)-1-Pyrroline-5-carboxylate + NADPH + H+ (R01251, EC 1.5.1.2). Catalysed by pyrroline-5-carboxylate reductase: AMQ28_05245.

Arginine biosynthesis, ornithine => arginine (module M00844, complete in this genome):
(1) Carbamoyl phosphate + L-Ornithine => L-Citrulline. Carbamoyl phosphate + L-Ornithine <=> Orthophosphate + L-Citrulline (R01398, EC 2.1.3.3). Catalysed by ornithine carbamoyltransferase: AMQ28_14210.
(2) L-Citrulline + L-Aspartate => N-(L-Arginino)succinate. ATP + L-Citrulline + L-Aspartate <=> AMP + Diphosphate + N-(L-Arginino)succinate (R01954, EC 6.3.4.5). Catalysed by argininosuccinate synthase: AMQ28_12650.
(3) N-(L-Arginino)succinate => L-Arginine + Fumarate. N-(L-Arginino)succinate <=> Fumarate + L-Arginine (R01086, EC 4.3.2.1). Catalysed by argininosuccinate lyase: AMQ28_09295.

Cysteine biosynthesis, serine => cysteine (module M00021, complete in this genome):
(1) L-Serine => O-Acetyl-L-serine. L-Serine + Acetyl-CoA <=> O-Acetyl-L-serine + CoA (R00586, EC 2.3.1.30). Catalysed by serine O-acetyltransferase: AMQ28_13730.
(2) O-Acetyl-L-serine + Hydrogen sulfide => L-Cysteine. O-Acetyl-L-serine + Hydrogen sulfide <=> L-Cysteine + Acetate (R00897, EC 2.5.1.47). Catalysed by cysteine synthase: AMQ28_00560.

Methionine biosynthesis, aspartate => homoserine => methionine (module M00017, partly present):
(1) L-Aspartate => 4-Phospho-L-aspartate. Reaction R00480 (AMQ28_02410), as in step 1 of module M00016.
(2) 4-Phospho-L-aspartate => L-Aspartate 4-semialdehyde. Reaction R02291 (AMQ28_06030), as in step 2 of module M00016.
(3) L-Aspartate 4-semialdehyde => L-Homoserine. Reaction R01773 (AMQ28_06775), as in step 3 of module M00018. Alternatively: Reaction R01775 (AMQ28_06775), as in step 3 of module M00018.
(4) L-Homoserine => O-Succinyl-L-homoserine. Succinyl-CoA + L-Homoserine <=> CoA + O-Succinyl-L-homoserine (R01777, EC 2.3.1.46). Catalysed by homoserine O-acetyltransferase/O-succinyltransferase: AMQ28_05570.
(5) O-Succinyl-L-homoserine => L-Cystathionine. Reaction R03260.
(6) From the product of step 3: L-Homoserine => O-Phospho-L-homoserine. Reaction R01771 (AMQ28_11735, AMQ28_09160), as in step 4 of module M00018.
(7) O-Phospho-L-homoserine => L-Cystathionine. Reaction R13363.
(8) L-Cystathionine => L-Homocysteine. L-Cystathionine + H2O <=> L-Homocysteine + Ammonia + Pyruvate (R01286, EC 4.4.1.13). Catalysed by cysteine-S-conjugate beta-lyase: AMQ28_10170.
(9) L-Homocysteine => L-Methionine. 5-Methyltetrahydrofolate + L-Homocysteine <=> Tetrahydrofolate + L-Methionine (R00946, EC 2.1.1.13). Catalysed by 5-methyltetrahydrofolate--homocysteine methyltransferase: AMQ28_03915. Alternatively: 5-Methyltetrahydropteroyltri-L-glutamate + L-Homocysteine <=> Tetrahydropteroyltri-L-glutamate + L-Methionine (R04405, EC 2.1.1.14). Catalysed by 5-methyltetrahydropteroyltriglutamate--homocysteine methyltransferase: AMQ28_00875.

Glycolysis, core module involving three-carbon compounds (module M00002, partly present):
(1) Glycerone phosphate <=> D-Glyceraldehyde 3-phosphate. D-Glyceraldehyde 3-phosphate <=> Glycerone phosphate (R01015, EC 5.3.1.1). Catalysed by triosephosphate isomerase (TIM): AMQ28_06615.
(2) D-Glyceraldehyde 3-phosphate <=> 3-Phospho-D-glyceroyl phosphate. D-Glyceraldehyde 3-phosphate + Orthophosphate + NAD+ <=> 3-Phospho-D-glyceroyl phosphate + NADH + H+ (R01061, EC 1.2.1.12). Catalysed by glyceraldehyde 3-phosphate dehydrogenase (phosphorylating): AMQ28_02400, AMQ28_02850.
(3) 3-Phospho-D-glyceroyl phosphate <=> 3-Phospho-D-glycerate. ATP + 3-Phospho-D-glycerate <=> ADP + 3-Phospho-D-glyceroyl phosphate (R01512, EC 2.7.2.3). Catalysed by phosphoglycerate kinase: AMQ28_13945.
(4) 3-Phospho-D-glycerate <=> 2-Phospho-D-glycerate. 2-Phospho-D-glycerate <=> 3-Phospho-D-glycerate (R01518, EC 5.4.2.12). Catalysed by 2,3-bisphosphoglycerate-independent phosphoglycerate mutase: AMQ28_06810.
(5) 2-Phospho-D-glycerate <=> Phosphoenolpyruvate. 2-Phospho-D-glycerate <=> Phosphoenolpyruvate + H2O (R00658, EC 4.2.1.11). Catalysed by enolase 1/2/3: eno (AMQ28_14250).
(6) Phosphoenolpyruvate => Pyruvate. Reaction R00200.

Tyrosine biosynthesis, chorismate => HPP => tyrosine (module M00025, partly present):
(1) Chorismate => Prephenate. Reaction R01715 (AMQ28_02480), as in step 1 of module M00024.
(2) Prephenate => 3-(4-Hydroxyphenyl)pyruvate. Prephenate + NAD+ <=> 3-(4-Hydroxyphenyl)pyruvate + CO2 + NADH + H+ (R01728, EC 1.3.1.12). Catalysed by cyclohexadieny/prephenate dehydrogenase / 3-phosphoshikimate 1-carboxyvinyltransferase: AMQ28_02475.
(3) 3-(4-Hydroxyphenyl)pyruvate => L-Tyrosine. L-Tyrosine + 2-Oxoglutarate <=> 3-(4-Hydroxyphenyl)pyruvate + L-Glutamate (R00734, EC 2.6.1.1, 2.6.1.57, 2.6.1.9). Catalysed by aspartate aminotransferase: AMQ28_12850; histidinol-phosphate aminotransferase: AMQ28_05130; aromatic-amino-acid transaminase: AMQ28_00450.

Isoleucine biosynthesis, pyruvate => 2-oxobutanoate (module M00535, partly present):
(1) Pyruvate => (R)-2-Methylmalate. Reaction R07399.
(2) (R)-2-Methylmalate => 2-Methylmaleate. (R)-2-Methylmalate <=> 2-Methylmaleate + H2O (R03896, EC 4.2.1.35). Catalysed by 3-isopropylmalate/(R)-2-methylmalate dehydratase large subunit: AMQ28_06090; 3-isopropylmalate/(R)-2-methylmalate dehydratase small subunit: AMQ28_06085.
(3) 2-Methylmaleate => D-erythro-3-Methylmalate. 2-Methylmaleate + H2O <=> D-erythro-3-Methylmalate (R03898, EC 4.2.1.35). Catalysed by 3-isopropylmalate/(R)-2-methylmalate dehydratase large subunit: AMQ28_06090; 3-isopropylmalate/(R)-2-methylmalate dehydratase small subunit: AMQ28_06085.
(4) D-erythro-3-Methylmalate => 2-Oxobutanoate. 2-Oxobutanoate + CO2 + NADH + H+ <=> D-erythro-3-Methylmalate + NAD+ (R00994, EC 1.1.1.85). Catalysed by 3-isopropylmalate dehydrogenase: AMQ28_06075.

Further reactions:
* L-Threonine => 2-Oxobutanoate. L-Threonine <=> 2-Oxobutanoate + Ammonia (R00996, EC 4.3.1.19). Catalysed by threonine dehydratase: AMQ28_14170.
* L-Methionine => S-Adenosyl-L-methionine. Orthophosphate + Diphosphate + S-Adenosyl-L-methionine <=> ATP + L-Methionine + H2O (R00177, EC 2.5.1.6). Catalysed by S-adenosylmethionine synthetase: AMQ28_13485.
* S-Adenosyl-L-homocysteine => S-Ribosyl-L-homocysteine. S-Adenosyl-L-homocysteine + H2O <=> S-Ribosyl-L-homocysteine + Adenine (R00194, EC 3.2.2.9). Catalysed by adenosylhomocysteine nucleosidase: AMQ28_08260.
* D-Fructose 1,6-bisphosphate <=> D-Glyceraldehyde 3-phosphate. D-Fructose 1,6-bisphosphate <=> Glycerone phosphate + D-Glyceraldehyde 3-phosphate (R01068, EC 4.1.2.13). Catalysed by fructose-bisphosphate aldolase, class II: AMQ28_13955.
* L-Arogenate => L-Phenylalanine. L-Arogenate <=> L-Phenylalanine + H2O + CO2 (R00691, EC 4.2.1.51). Catalysed by chorismate mutase / prephenate dehydratase: AMQ28_02480.
* D-Ribose 5-phosphate => 5-Phospho-alpha-D-ribose 1-diphosphate. ATP + D-Ribose 5-phosphate <=> AMP + 5-Phospho-alpha-D-ribose 1-diphosphate (R01049, EC 2.7.6.1). Catalysed by ribose-phosphate pyrophosphokinase: AMQ28_12080.
* L-Aspartate 4-semialdehyde => L-2,4-Diaminobutanoate. L-Glutamate + L-Aspartate 4-semialdehyde <=> 2-Oxoglutarate + L-2,4-Diaminobutanoate (R06977, EC 2.6.1.76). Catalysed by diaminobutyrate-2-oxoglutarate transaminase: AMQ28_02805.
* 3-Methyl-2-oxobutanoic acid => alpha-Isopropylmalate. alpha-Isopropylmalate + CoA <=> Acetyl-CoA + 3-Methyl-2-oxobutanoic acid + H2O (R01213, EC 2.3.3.13). Catalysed by 2-isopropylmalate synthase: AMQ28_05565.
* alpha-Isopropylmalate => (2R,3S)-3-Isopropylmalate. (2R,3S)-3-Isopropylmalate <=> alpha-Isopropylmalate (R10170, EC 4.2.1.33). Catalysed by 3-isopropylmalate/(R)-2-methylmalate dehydratase large subunit: AMQ28_06090; 3-isopropylmalate/(R)-2-methylmalate dehydratase small subunit: AMQ28_06085.
* (2R,3S)-3-Isopropylmalate => 4-Methyl-2-oxopentanoate. (2R,3S)-3-Isopropylmalate + NAD+ <=> 4-Methyl-2-oxopentanoate + CO2 + NADH + H+ (R10052, EC 1.1.1.85). Catalysed by 3-isopropylmalate dehydrogenase: AMQ28_06075.
* L-Aspartate <=> Oxaloacetate. L-Aspartate + 2-Oxoglutarate <=> Oxaloacetate + L-Glutamate (R00355, EC 2.6.1.1). Catalysed by aspartate aminotransferase: AMQ28_12850.
* L-Glutamate => L-Glutamine. ATP + L-Glutamate + Ammonia <=> ADP + Orthophosphate + L-Glutamine (R00253, EC 6.3.1.2). Catalysed by glutamine synthetase: glnA (AMQ28_12765).
* L-Glutamine => L-Glutamate. 2 L-Glutamate + NADP+ <=> L-Glutamine + 2-Oxoglutarate + NADPH + H+ (R00114, EC 1.4.1.13). Catalysed by glutamate synthase (NADPH) large chain: gltB (AMQ28_09760); glutamate synthase (NADPH) small chain: AMQ28_09765.
* Glycine <=> L-Serine. 5,10-Methylenetetrahydrofolate + Glycine + H2O <=> Tetrahydrofolate + L-Serine (R00945, EC 2.1.2.1). Catalysed by glycine hydroxymethyltransferase: glyA (AMQ28_12950).
* L-Serine => Pyruvate. L-Serine <=> Pyruvate + Ammonia (R00220, EC 4.3.1.19). Catalysed by threonine dehydratase: AMQ28_14170.
* 2-Oxoglutarate <=> L-Glutamate. L-Alanine + 2-Oxoglutarate <=> Pyruvate + L-Glutamate (R00258, EC 2.6.1.2). Catalysed by alanine-synthesizing transaminase: AMQ28_13330.
* (S)-1-Pyrroline-5-carboxylate => L-Proline. L-Proline + NAD+ <=> (S)-1-Pyrroline-5-carboxylate + NADH + H+ (R01248, EC 1.5.1.2). Catalysed by pyrroline-5-carboxylate reductase: AMQ28_05245.
* O-Phospho-L-serine => L-Cysteine. O-Phospho-L-serine + Hydrogen sulfide <=> L-Cysteine + Orthophosphate (R07274, EC 2.5.1.47). Catalysed by cysteine synthase: AMQ28_00560.
* O-Acetyl-L-serine => S-Sulfo-L-cysteine. O-Acetyl-L-serine + Thiosulfate <=> S-Sulfo-L-cysteine + Acetate (R03132, EC 2.5.1.144). Catalysed by S-sulfo-L-cysteine synthase (O-acetyl-L-serine-dependent): AMQ28_10830.
* L-Histidinol => L-Histidine. L-Histidinol + 2 NAD+ + H2O <=> L-Histidine + 2 NADH + 2 H+ (R01158, EC 1.1.1.23). Catalysed by histidinol dehydrogenase: AMQ28_05135.
* L-Leucine <=> 4-Methyl-2-oxopentanoate. L-Leucine + 2-Oxoglutarate <=> 4-Methyl-2-oxopentanoate + L-Glutamate (R01090, EC 2.6.1.42). Catalysed by branched-chain amino acid aminotransferase: AMQ28_10900.

Modules complete in this genome:
* Valine/isoleucine biosynthesis, pyruvate => valine / 2-oxobutanoate => isoleucine (M00019)
* Serine biosynthesis, glycerate-3P => serine (M00020)
* Cysteine biosynthesis, serine => cysteine (M00021)
* Shikimate pathway, phosphoenolpyruvate + erythrose-4P => chorismate (M00022)
* Tryptophan biosynthesis, chorismate => tryptophan (M00023)
* Phenylalanine biosynthesis, chorismate => phenylpyruvate => phenylalanine (M00024)
* Histidine biosynthesis, PRPP => histidine (M00026)
* Ornithine biosynthesis, glutamate => ornithine (M00028)
* Tyrosine biosynthesis, chorismate => arogenate => tyrosine (M00040)
* Citrate cycle, first carbon oxidation, oxaloacetate => 2-oxoglutarate (M00010)
* PRPP biosynthesis, ribose-5P => PRPP (M00005)
* Pentose phosphate pathway, non-oxidative phase, fructose-6P => ribose-5P (M00007)
* Proline biosynthesis, glutamate => proline (M00015)
* Lysine biosynthesis, succinyl-DAP pathway, aspartate => lysine (M00016)
* Threonine biosynthesis, aspartate => homoserine => threonine (M00018)
* Isoleucine biosynthesis, threonine => 2-oxobutanoate => isoleucine (M00570)
* Leucine biosynthesis, 2-oxoisovalerate => 2-oxoisocaproate (M00432)
* Arginine biosynthesis, ornithine => arginine (M00844)
